A KEGG organism pathway
Organism: Cellulomonas wangsupingiae (Prokaryotes > Bacteria > Actinomycetota > Cellulomonas)
Derived from the reference map by orthology, which does not show that the pathway is active here.

[Reaction sequence 1]
Step 1: alpha-D-Glucose => alpha-D-Glucose 6-phosphate. ATP + alpha-D-Glucose <=> ADP + alpha-D-Glucose 6-phosphate (R01786, EC 2.7.1.2). Catalysed by glucokinase: NP075_06640, NP075_10910. Alternatively: Polyphosphate + alpha-D-Glucose <=> Polyphosphate + alpha-D-Glucose 6-phosphate (R02189, EC 2.7.1.63). Catalysed by polyphosphate glucokinase: NP075_11180, NP075_13655.
Step 2: alpha-D-Glucose 6-phosphate <=> D-Fructose 6-phosphate (R13199, EC 5.3.1.9). Catalysed by glucose-6-phosphate isomerase: pgi (NP075_06600).
Step 3: D-Fructose 6-phosphate => D-Fructose 1,6-bisphosphate. ATP + D-Fructose 6-phosphate <=> ADP + D-Fructose 1,6-bisphosphate (R00756, EC 2.7.1.11). Catalysed by ATP-dependent phosphofructokinase / diphosphate-dependent phosphofructokinase: NP075_10260, NP075_18135.
Step 4: D-Fructose 1,6-bisphosphate <=> Glycerone phosphate + D-Glyceraldehyde 3-phosphate (R01068, EC 4.1.2.13). Catalysed by fructose-bisphosphate aldolase, class II: fbaA (NP075_15560).
Step 5: Glycerone phosphate <=> D-Glyceraldehyde 3-phosphate. D-Glyceraldehyde 3-phosphate <=> Glycerone phosphate (R01015, EC 5.3.1.1). Catalysed by triosephosphate isomerase (TIM): tpiA (NP075_10160).
Step 6: D-Glyceraldehyde 3-phosphate <=> 3-Phospho-D-glyceroyl phosphate. D-Glyceraldehyde 3-phosphate + Orthophosphate + NAD+ <=> 3-Phospho-D-glyceroyl phosphate + NADH + H+ (R01061, EC 1.2.1.12). Catalysed by glyceraldehyde 3-phosphate dehydrogenase (phosphorylating): gap (NP075_10170).
Step 7: 3-Phospho-D-glyceroyl phosphate <=> 3-Phospho-D-glycerate. ATP + 3-Phospho-D-glycerate <=> ADP + 3-Phospho-D-glyceroyl phosphate (R01512, EC 2.7.2.3). Catalysed by phosphoglycerate kinase: NP075_10165.
Step 8: 3-Phospho-D-glycerate <=> 2-Phospho-D-glycerate. 2-Phospho-D-glycerate <=> 3-Phospho-D-glycerate (R01518, EC 5.4.2.11). Catalysed by 2,3-bisphosphoglycerate-dependent phosphoglycerate mutase: NP075_03315.
Step 9: 2-Phospho-D-glycerate <=> Phosphoenolpyruvate. 2-Phospho-D-glycerate <=> Phosphoenolpyruvate + H2O (R00658, EC 4.2.1.11). Catalysed by enolase 1/2/3: eno (NP075_04690).
Step 10: Phosphoenolpyruvate => Pyruvate. ATP + Pyruvate <=> ADP + Phosphoenolpyruvate (R00200, EC 2.7.1.40). Catalysed by pyruvate kinase: pyk (NP075_10370).

[Reaction sequence 2]
Step 1: Acetyl-CoA + Oxaloacetate <=> Citrate. Citrate + CoA <=> Acetyl-CoA + H2O + Oxaloacetate (R00351, EC 2.3.3.1). Catalysed by citrate synthase: NP075_05090.
Step 2: Citrate => Isocitrate. Citrate <=> cis-Aconitate + H2O (R01325, EC 4.2.1.3). Catalysed by aconitate hydratase: NP075_08865. Then: Isocitrate <=> cis-Aconitate + H2O (R01900, EC 4.2.1.3). Catalysed by aconitate hydratase: NP075_08865. Alternatively: Citrate <=> Isocitrate (R01324, EC 4.2.1.3). Catalysed by aconitate hydratase: NP075_08865.
Step 3: Isocitrate => 2-Oxoglutarate. Isocitrate + NADP+ <=> Oxalosuccinate + NADPH + H+ (R01899, EC 1.1.1.42). Catalysed by isocitrate dehydrogenase: NP075_13165. Then: Oxalosuccinate <=> 2-Oxoglutarate + CO2 (R00268, EC 1.1.1.42). Catalysed by isocitrate dehydrogenase: NP075_13165. Alternatively: Isocitrate + NADP+ <=> 2-Oxoglutarate + CO2 + NADPH + H+ (R00267, EC 1.1.1.42). Catalysed by isocitrate dehydrogenase: NP075_13165.
Step 4: 2-Oxoglutarate + Enzyme N6-(lipoyl)lysine => [Dihydrolipoyllysine-residue succinyltransferase] S-succinyldihydrolipoyllysine. 2-Oxoglutarate + Thiamin diphosphate <=> 3-Carboxy-1-hydroxypropyl-ThPP + CO2 (R00621, EC 1.2.4.2). Catalysed by multifunctional 2-oxoglutarate metabolism enzyme: NP075_06175. Then: 3-Carboxy-1-hydroxypropyl-ThPP + Enzyme N6-(lipoyl)lysine <=> [Dihydrolipoyllysine-residue succinyltransferase] S-succinyldihydrolipoyllysine + Thiamin diphosphate (R03316, EC 1.2.4.2). Catalysed by multifunctional 2-oxoglutarate metabolism enzyme: NP075_06175. Alternatively: 2-Oxoglutarate + Enzyme N6-(lipoyl)lysine <=> [Dihydrolipoyllysine-residue succinyltransferase] S-succinyldihydrolipoyllysine + CO2 (R01700, EC 1.2.4.2). Catalysed by multifunctional 2-oxoglutarate metabolism enzyme: NP075_06175.
Step 5: [Dihydrolipoyllysine-residue succinyltransferase] S-succinyldihydrolipoyllysine => Succinyl-CoA + Enzyme N6-(dihydrolipoyl)lysine. Succinyl-CoA + Enzyme N6-(dihydrolipoyl)lysine <=> CoA + [Dihydrolipoyllysine-residue succinyltransferase] S-succinyldihydrolipoyllysine (R02570, EC 2.3.1.61). Catalysed by multifunctional 2-oxoglutarate metabolism enzyme: NP075_06175.
Step 6: Enzyme N6-(dihydrolipoyl)lysine => Enzyme N6-(lipoyl)lysine. Enzyme N6-(dihydrolipoyl)lysine + NAD+ <=> Enzyme N6-(lipoyl)lysine + NADH + H+ (R07618, EC 1.8.1.4). Catalysed by dihydrolipoyl dehydrogenase: lpdA (NP075_11070).
Step 7: Succinyl-CoA <=> Succinate. ATP + Succinate + CoA <=> ADP + Orthophosphate + Succinyl-CoA (R00405, EC 6.2.1.5). Catalysed by succinyl-CoA synthetase alpha subunit: sucD (NP075_13215); succinyl-CoA synthetase beta subunit: sucC (NP075_13220).
Step 8: Succinate <=> Fumarate. Quinone + Succinate <=> Hydroquinone + Fumarate (R02164, EC 1.3.5.1). Catalysed by succinate dehydrogenase flavoprotein subunit: sdhA (NP075_05185), NP075_09990, NP075_15840; succinate dehydrogenase iron-sulfur subunit: NP075_05180, NP075_09985; succinate dehydrogenase cytochrome b subunit: sdhC (NP075_05195), NP075_09995; succinate dehydrogenase membrane anchor subunit: NP075_05190.
Step 9: Fumarate <=> (S)-Malate. (S)-Malate <=> Fumarate + H2O (R01082, EC 4.2.1.2). Catalysed by fumarate hydratase, class II: NP075_04945.
Step 10: (S)-Malate => Oxaloacetate. (S)-Malate + NAD+ <=> Oxaloacetate + NADH + H+ (R00342, EC 1.1.1.37). Catalysed by malate dehydrogenase: NP075_00370, NP075_13150. Alternatively: (S)-Malate + Quinone <=> Oxaloacetate + Hydroquinone (R00361, EC 1.1.5.4). Catalysed by malate dehydrogenase (quinone): mqo (NP075_09945).

[Reaction sequence 3]
Step 1: D-Fructose 6-phosphate + D-Glyceraldehyde 3-phosphate <=> D-Erythrose 4-phosphate + D-Xylulose 5-phosphate (R01067, EC 2.2.1.1). Catalysed by transketolase: NP075_04505, NP075_04510, tkt (NP075_10120).
Step 2: D-Erythrose 4-phosphate + D-Fructose 6-phosphate <=> Sedoheptulose 7-phosphate + D-Glyceraldehyde 3-phosphate. Sedoheptulose 7-phosphate + D-Glyceraldehyde 3-phosphate <=> D-Erythrose 4-phosphate + D-Fructose 6-phosphate (R08575, EC 2.2.1.2). Catalysed by transaldolase: tal (NP075_10125).
Step 3: Sedoheptulose 7-phosphate + D-Glyceraldehyde 3-phosphate <=> D-Ribose 5-phosphate + D-Xylulose 5-phosphate (R01641, EC 2.2.1.1). Catalysed by transketolase: NP075_04505, NP075_04510, tkt.
Step 4: D-Xylulose 5-phosphate <=> D-Ribulose 5-phosphate. D-Ribulose 5-phosphate <=> D-Xylulose 5-phosphate (R01529, EC 5.1.3.1). Catalysed by ribulose-phosphate 3-epimerase: rpe (NP075_09695).
Step 5: D-Ribulose 5-phosphate <=> D-Ribose 5-phosphate. D-Ribose 5-phosphate <=> D-Ribulose 5-phosphate (R01056, EC 5.3.1.6). Catalysed by ribose 5-phosphate isomerase B: NP075_00890, NP075_06935.

[Reaction sequence 4]
Step 1: Acetyl-CoA + Oxaloacetate <=> Citrate. Reaction R00351 (NP075_05090), as in step 1 of reaction sequence 2.
Step 2: Citrate => cis-Aconitate. Reaction R01325 (NP075_08865), as in step 2 of reaction sequence 2.
Step 3: cis-Aconitate => Isocitrate. Reaction R01900 (NP075_08865), as in step 2 of reaction sequence 2.
Step 4: Isocitrate => Glyoxylate. Isocitrate <=> Succinate + Glyoxylate (R00479, EC 4.1.3.1). Catalysed by isocitrate/methylisocitrate lyase: aceA (NP075_00210).
Step 5: Acetyl-CoA + Glyoxylate <=> (S)-Malate. (S)-Malate + CoA <=> Acetyl-CoA + H2O + Glyoxylate (R00472, EC 2.3.3.9). Catalysed by malate synthase: aceB (NP075_00205).
Step 6: (S)-Malate <=> Oxaloacetate. Reaction R00342 (NP075_00370, NP075_13150), as in step 10 of reaction sequence 2.

[Reaction sequence 5]
Step 1: Glycine + Lipoylprotein <=> [Protein]-S8-aminomethyldihydrolipoyllysine + CO2 (R03425, EC 1.4.4.2). Catalysed by glycine cleavage system P protein (glycine dehydrogenase): gcvP (NP075_00455).
Step 2: [Protein]-S8-aminomethyldihydrolipoyllysine + Tetrahydrofolate <=> Dihydrolipoylprotein + 5,10-Methylenetetrahydrofolate + Ammonia (R04125, EC 2.1.2.10). Catalysed by glycine cleavage system T protein (aminomethyltransferase): gcvT (NP075_00460).
Step 3: Dihydrolipoylprotein => Lipoylprotein. Dihydrolipoylprotein + NAD+ <=> Lipoylprotein + NADH + H+ (R03815, EC 1.8.1.4). Catalysed by dihydrolipoyl dehydrogenase: lpdA.
Step 4: From the substrate of step 2: Glycine + Tetrahydrofolate => Ammonia + 5,10-Methylenetetrahydrofolate. Glycine + Tetrahydrofolate + NAD+ <=> 5,10-Methylenetetrahydrofolate + Ammonia + CO2 + NADH + H+ (R01221, EC 1.4.1.27). Catalysed by glycine cleavage system P protein (glycine dehydrogenase): gcvP; dihydrolipoyl dehydrogenase: lpdA; glycine cleavage system T protein (aminomethyltransferase): gcvT; glycine cleavage system H protein: gcvH (NP075_00465).

[Reaction sequence 6]
Step 1: 3-Phospho-D-glycerate => 3-Phosphonooxypyruvate. 3-Phospho-D-glycerate + NAD+ <=> 3-Phosphonooxypyruvate + NADH + H+ (R01513, EC 1.1.1.95). Catalysed by D-3-phosphoglycerate dehydrogenase / 2-oxoglutarate reductase: serA (NP075_08025), NP075_15620.
Step 2: 3-Phosphonooxypyruvate => O-Phospho-L-serine. O-Phospho-L-serine + 2-Oxoglutarate <=> 3-Phosphonooxypyruvate + L-Glutamate (R04173, EC 2.6.1.52). Catalysed by phosphoserine aminotransferase: serC (NP075_04020).
Step 3: O-Phospho-L-serine => L-Serine. O-Phospho-L-serine + H2O <=> L-Serine + Orthophosphate (R00582, EC 3.1.3.3). Catalysed by phosphoserine phosphatase: serB (NP075_08625).

[Reaction sequence 7]
Step 1: L-Serine => O-Acetyl-L-serine. L-Serine + Acetyl-CoA <=> O-Acetyl-L-serine + CoA (R00586, EC 2.3.1.30). Catalysed by serine O-acetyltransferase: cysE (NP075_07010).
Step 2: O-Acetyl-L-serine + Hydrogen sulfide => L-Cysteine. O-Acetyl-L-serine + Hydrogen sulfide <=> L-Cysteine + Acetate (R00897, EC 2.5.1.47). Catalysed by cysteine synthase: cysK (NP075_07015).

[Reaction sequence 8]
Step 1: Acetyl-CoA <=> Acetyl phosphate. Acetyl-CoA + Orthophosphate <=> CoA + Acetyl phosphate (R00230, EC 2.3.1.8). Catalysed by phosphate acetyltransferase: pta (NP075_13420).
Step 2: Acetyl phosphate <=> Acetate. ATP + Acetate <=> ADP + Acetyl phosphate (R00315, EC 2.7.2.1). Catalysed by acetate kinase: NP075_13425.

[Reaction sequence 9 (genes listed for only part of it)]
Step 1: beta-D-Glucose 6-phosphate => D-Glucono-1,5-lactone 6-phosphate. beta-D-Glucose 6-phosphate + NADP+ <=> D-Glucono-1,5-lactone 6-phosphate + NADPH + H+ (R02736, EC 1.1.1.363, 1.1.1.49). Catalysed by glucose-6-phosphate 1-dehydrogenase: zwf (NP075_10130). Alternatively: beta-D-Glucose 6-phosphate + NAD+ <=> D-Glucono-1,5-lactone 6-phosphate + NADH + H+ (R10907, EC 1.1.1.363). Catalysed by glucose-6-phosphate 1-dehydrogenase: zwf.
Step 2: D-Glucono-1,5-lactone 6-phosphate => 6-Phospho-D-gluconate. Reaction R02035. No gene is listed for this step.
Step 3: 6-Phospho-D-gluconate => D-Ribulose 5-phosphate. 6-Phospho-D-gluconate + NADP+ <=> D-Ribulose 5-phosphate + CO2 + NADPH + H+ (R01528, EC 1.1.1.44). Catalysed by 6-phosphogluconate dehydrogenase: gnd (NP075_00015), gndA (NP075_08955). Alternatively: 6-Phospho-D-gluconate + NAD+ <=> D-Ribulose 5-phosphate + CO2 + NADH + H+ (R10221, EC 1.1.1.343). Catalysed by 6-phosphogluconate dehydrogenase: gnd, gndA.
Step 4: D-Ribulose 5-phosphate <=> D-Xylulose 5-phosphate. Reaction R01529 (rpe), as in step 4 of reaction sequence 3.
Step 5: From the product of step 3: D-Ribulose 5-phosphate <=> D-Ribose 5-phosphate. Reaction R01056 (NP075_00890, NP075_06935), as in step 5 of reaction sequence 3.
Step 6: D-Ribose 5-phosphate + D-Xylulose 5-phosphate <=> Sedoheptulose 7-phosphate + D-Glyceraldehyde 3-phosphate. Reaction R01641 (NP075_04505, NP075_04510, tkt), as in step 3 of reaction sequence 3.
Step 7: Sedoheptulose 7-phosphate + D-Glyceraldehyde 3-phosphate <=> D-Erythrose 4-phosphate + D-Fructose 6-phosphate. Reaction R08575 (tal), as in step 2 of reaction sequence 3.
Step 8: D-Erythrose 4-phosphate + D-Xylulose 5-phosphate <=> D-Fructose 6-phosphate + D-Glyceraldehyde 3-phosphate. Reaction R01067 (NP075_04505, NP075_04510, tkt), as in step 1 of reaction sequence 3.
Step 9: D-Fructose 6-phosphate <=> alpha-D-Glucose 6-phosphate. Reaction R13199 (pgi), as in step 2 of reaction sequence 1.
Step 10: alpha-D-Glucose 6-phosphate <=> beta-D-Glucose 6-phosphate (R02739, EC 5.3.1.9). Catalysed by glucose-6-phosphate isomerase: pgi.

[Reaction sequence 10 (genes listed for only part of it)]
Step 1: D-Gluconic acid => 2-Dehydro-3-deoxy-D-gluconate. Reaction R01538. No gene is listed for this step.
Step 2: 2-Dehydro-3-deoxy-D-gluconate => 2-Dehydro-3-deoxy-6-phospho-D-gluconate. ATP + 2-Dehydro-3-deoxy-D-gluconate <=> ADP + 2-Dehydro-3-deoxy-6-phospho-D-gluconate (R01541, EC 2.7.1.45). Catalysed by 2-dehydro-3-deoxygluconokinase: NP075_15655.
Step 3: 2-Dehydro-3-deoxy-6-phospho-D-gluconate <=> D-Glyceraldehyde 3-phosphate + Pyruvate (R05605, EC 4.1.2.14). Catalysed by 2-dehydro-3-deoxyphosphogluconate aldolase / (4S)-4-hydroxy-2-oxoglutarate aldolase: eda (NP075_15650).
Step 4: D-Glyceraldehyde 3-phosphate <=> 3-Phospho-D-glyceroyl phosphate. Reaction R01061 (gap), as in step 6 of reaction sequence 1.
Step 5: 3-Phospho-D-glyceroyl phosphate <=> 3-Phospho-D-glycerate. Reaction R01512 (NP075_10165), as in step 7 of reaction sequence 1.

[Reaction sequence 11 (genes listed for only part of it)]
Step 1: Phosphoenolpyruvate => Oxaloacetate. Orthophosphate + Oxaloacetate <=> H2O + Phosphoenolpyruvate + CO2 (R00345, EC 4.1.1.31). Catalysed by phosphoenolpyruvate carboxylase: NP075_11825.
Step 2: Oxaloacetate <=> (S)-Malate. Reaction R00343. No gene is listed for this step.
Step 3: (S)-Malate <=> Pyruvate + CO2. Reaction R00216. No gene is listed for this step.
Step 4: Pyruvate => Phosphoenolpyruvate. ATP + Pyruvate + Orthophosphate <=> AMP + Phosphoenolpyruvate + Diphosphate (R00206, EC 2.7.9.1). Catalysed by pyruvate, orthophosphate dikinase: ppdK (NP075_11610).

[Further reactions]
Acetyl-CoA => Malonyl-CoA. ATP + Acetyl-CoA + HCO3- <=> ADP + Orthophosphate + Malonyl-CoA (R00742, EC 6.4.1.2). Catalysed by acetyl-CoA/propionyl-CoA/long-chain acyl-CoA carboxylase, biotin carboxylase, biotin carboxyl carrier protein: NP075_05280.
Propanoyl-CoA => (S)-Methylmalonyl-CoA. ATP + Propanoyl-CoA + HCO3- <=> ADP + Orthophosphate + (S)-Methylmalonyl-CoA (R01859, EC 6.4.1.3). Catalysed by acetyl-CoA/propionyl-CoA/long-chain acyl-CoA carboxylase, biotin carboxylase, biotin carboxyl carrier protein: NP075_05280; propionyl-CoA/long-chain acyl-CoA carboxylase carboxyl transferase subunit: NP075_05310.
Acetoacetyl-CoA <=> Acetyl-CoA. 2 Acetyl-CoA <=> CoA + Acetoacetyl-CoA (R00238, EC 2.3.1.9). Catalysed by acetyl-CoA C-acetyltransferase: NP075_15400, NP075_18710.
D-Erythrose 4-phosphate + Glycerone phosphate => Sedoheptulose 1,7-bisphosphate. Sedoheptulose 1,7-bisphosphate <=> Glycerone phosphate + D-Erythrose 4-phosphate (R01829, EC 4.1.2.13). Catalysed by fructose-bisphosphate aldolase, class II: fbaA.
Hydrogen peroxide => Oxygen. 2 Hydrogen peroxide <=> Oxygen + 2 H2O (R00009, EC 1.11.1.6). Catalysed by catalase: NP075_08290.
Glycine => L-Serine. 5,10-Methylenetetrahydrofolate + Glycine + H2O <=> Tetrahydrofolate + L-Serine (R00945, EC 2.1.2.1). Catalysed by glycine hydroxymethyltransferase: NP075_13055.
(S)-Malate <=> Pyruvate. (S)-Malate + NAD+ <=> Pyruvate + CO2 + NADH + H+ (R00214, EC 1.1.1.38). Catalysed by malate dehydrogenase (oxaloacetate-decarboxylating): NP075_14560.
Acetate => Acetyl-CoA. ATP + Acetate + CoA <=> AMP + Diphosphate + Acetyl-CoA (R00235, EC 6.2.1.1). Catalysed by acetyl-CoA synthetase: acs (NP075_06970), acs (NP075_14590).
10-Formyltetrahydrofolate => 5,10-Methenyltetrahydrofolate. 5,10-Methenyltetrahydrofolate + H2O <=> 10-Formyltetrahydrofolate + H+ (R01655, EC 3.5.4.9). Catalysed by methylenetetrahydrofolate dehydrogenase (NADP+) / methenyltetrahydrofolate cyclohydrolase: NP075_13050.
5,10-Methenyltetrahydrofolate => 5,10-Methylenetetrahydrofolate. 5,10-Methylenetetrahydrofolate + NADP+ <=> 5,10-Methenyltetrahydrofolate + NADPH (R01220, EC 1.5.1.5). Catalysed by methylenetetrahydrofolate dehydrogenase (NADP+) / methenyltetrahydrofolate cyclohydrolase: NP075_13050.
5,10-Methylenetetrahydrofolate => 5-Methyltetrahydrofolate. 5-Methyltetrahydrofolate + NAD+ <=> 5,10-Methylenetetrahydrofolate + NADH + H+ (R07168, EC 1.5.1.54). Catalysed by methylenetetrahydrofolate reductase (NADH): NP075_00495.
Propanoyl-CoA => Propenoyl-CoA. Propanoyl-CoA + Oxygen <=> Propenoyl-CoA + Hydrogen peroxide (R12356, EC 1.3.3.6). Catalysed by acyl-CoA oxidase: NP075_15390.
D-Ribose 5-phosphate <=> 5-Phospho-alpha-D-ribose 1-diphosphate. ATP + D-Ribose 5-phosphate <=> AMP + 5-Phospho-alpha-D-ribose 1-diphosphate (R01049, EC 2.7.6.1). Catalysed by ribose-phosphate pyrophosphokinase: NP075_04525.
2-Oxoglutarate <=> L-Glutamate. L-Glutamate + NADP+ + H2O <=> 2-Oxoglutarate + Ammonia + NADPH + H+ (R00248, EC 1.4.1.3). Catalysed by glutamate dehydrogenase (NAD(P)+): NP075_12570.
(Z)-But-2-ene-1,2,3-tricarboxylate <=> (2S,3R)-3-Hydroxybutane-1,2,3-tricarboxylate. (2S,3R)-3-Hydroxybutane-1,2,3-tricarboxylate <=> (Z)-But-2-ene-1,2,3-tricarboxylate + H2O (R04425, EC 4.2.1.99). Catalysed by aconitate hydratase A / 2-methylisocitrate dehydratase: NP075_08865.
Pyruvate => Acetyl-CoA. Pyruvate + CoA + NAD+ <=> Acetyl-CoA + CO2 + NADH + H+ (R00209, EC 1.2.1.104). Catalysed by pyruvate dehydrogenase E1 component: aceE (NP075_11305); dihydrolipoyl dehydrogenase: lpdA; pyruvate dehydrogenase E2 component (dihydrolipoyllysine-residue acetyltransferase): sucB (NP075_11075).
Butanoyl-CoA => Crotonoyl-CoA. Butanoyl-CoA + FAD <=> FADH2 + Crotonoyl-CoA (R01175, EC 1.3.3.6). Catalysed by acyl-CoA oxidase: NP075_15390.
2-Oxoglutarate => Succinyl-CoA. 2-Oxoglutarate + CoA + NAD+ <=> Succinyl-CoA + CO2 + NADH + H+ (R08549, EC 1.2.1.105). Catalysed by dihydrolipoyl dehydrogenase: lpdA; multifunctional 2-oxoglutarate metabolism enzyme: NP075_06175.
alpha-D-Glucose 6-phosphate <=> beta-D-Fructose 6-phosphate (R02740, EC 5.3.1.9). Catalysed by glucose-6-phosphate isomerase: pgi.
L-Serine => Ammonia + Pyruvate. L-Serine <=> Pyruvate + Ammonia (R00220, EC 4.3.1.19). Catalysed by threonine dehydratase: ilvA (NP075_04860).
D-Gluconic acid => 6-Phospho-D-gluconate. ATP + D-Gluconic acid <=> ADP + 6-Phospho-D-gluconate (R01737, EC 2.7.1.12). Catalysed by gluconokinase: NP075_17015.

The pathway described above: Carbon metabolism - Cellulomonas wangsupingiae
KEGG pathway cwn01200
Class: Pathway map

[Modules complete in this genome]
Serine biosynthesis, glycerate-3P => serine (M00020)
Cysteine biosynthesis, serine => cysteine (M00021)
Citrate cycle, first carbon oxidation, oxaloacetate => 2-oxoglutarate (M00010)
Citrate cycle, second carbon oxidation, 2-oxoglutarate => oxaloacetate (M00011)
Glyoxylate cycle (M00012)
Glycolysis, core module involving three-carbon compounds (M00002)
PRPP biosynthesis, ribose-5P => PRPP (M00005)
Glycolysis (Embden-Meyerhof pathway), glucose => pyruvate (M00001)
Pentose phosphate pathway, non-oxidative phase, fructose-6P => ribose-5P (M00007)
Citrate cycle (TCA cycle, Krebs cycle) (M00009)
Glycine cleavage system (M00621)
Phosphate acetyltransferase-acetate kinase pathway, acetyl-CoA => acetate (M00579)
CAM (Crassulacean acid metabolism), dark (M00168)
Pyruvate oxidation, pyruvate => acetyl-CoA (M00307)
